Methionine Metabolism in an organism or community that the file does not name
Subsystem of lane122s000519_bin.1.s (franciscozorrilla/soil_auxo), a genome-scale metabolic model of an organism or community that the file does not name. It holds 24 reactions and 16 genes.
The model file names no subsystems; reactions are grouped by the subsystem or pathway that their identifiers have in BiGG, VMH, KEGG or MetaCyc, so a group may be only a fragment of its pathway.

- 1 2 dihydroxy 3 keto 5 methylthiopentene + O2 -> 2-keto-4-methylthiobutyrate + Formate in the cytosol. 1 2 dihydroxy 3 keto 5 methylthiopentene dioxygenase  2 keto 4 methylthiobutyrate, encoded by NODE_17_length_76559_cov_6_851351_33.
- Acetyl-CoA + L-Homoserine -> O Acetyl L homoserine + CoA in the cytosol. Homoserine O trans acetylase (EC 2.3.1.31), encoded by NODE_1_length_183356_cov_14_356817_124 or NODE_45_length_21157_cov_7_079649_16.
- O Acetyl L homoserine + Hydrogen sulfide -> Acetate + H+ + L-Homocysteine in the cytosol. O acetylhomoserine  thiol  lyase (EC 2.5.1.49), encoded by NODE_1_length_183356_cov_14_356817_124.
- L-Homocysteine + L-Serine -> L-Cystathionine + H2O in the cytosol. Cystathionine beta synthase (EC 4.2.1.22), encoded by NODE_4_length_158878_cov_9_712313_30.
- L-Cystathionine + H2O -> 2-Oxobutanoate + L-Cysteine + Ammonium in the cytosol. Cystathionine g lyase (EC 4.4.1.1), encoded by NODE_4_length_158878_cov_9_712313_31 or NODE_7_length_127977_cov_12_291196_33.
- L-Cysteine + O-Succinyl-L-homoserine -> L-Cystathionine + H+ + Succinate in the cytosol. O-succinylhomoserine lyase (L-cysteine) (EC 2.5.1.48), encoded by NODE_1_length_183356_cov_14_356817_124 or NODE_3_length_159787_cov_11_212385_30.
- L-Cystathionine + H2O -> L-Homocysteine + Ammonium + Pyruvate in the cytosol. Cystathionine b-lyase (EC 4.4.1.8), encoded by NODE_10_length_103760_cov_13_357474_12 or NODE_3_length_159787_cov_11_212385_29.
- S-Adenosyl-L-methionine + L-Homocysteine -> S-Adenosyl-L-homocysteine + H+ + L-Methionine in the cytosol. Homocysteine S-methyltransferase (EC 2.1.1.10), encoded by NODE_31_length_44532_cov_5_610797_14.
- S-Adenosyl-L-homocysteine + H2O -> Adenine + S-Ribosyl-L-homocysteine in the cytosol. S-adenosylhomocysteine nucleosidase (EC 3.2.2.9), encoded by NODE_4_length_158878_cov_9_712313_29.
- S-Adenosyl-L-methionine + Cytosine <-> 5-Methylcytosine + S-Adenosyl-L-homocysteine + H+ in the cytosol. Cytosine 5 methyltransferase (EC 2.1.1.37), no gene assigned.
- ATP + H2O + L-Methionine -> S-Adenosyl-L-methionine + Phosphate + Diphosphate in the cytosol. Methionine adenosyltransferase (EC 2.5.1.6), encoded by NODE_6_length_138939_cov_13_288711_110.
- H2O + L-Methionine -> 2-Oxobutanoate + Methanethiol + Ammonium in the cytosol. Methionine g lyase (EC 4.4.1.11), encoded by NODE_7_length_127977_cov_12_291196_33.
- Hydrogen peroxide + L-Methionine -> H2O + L-Methionine Sulfoxide in the cytosol. Methionine oxidation (spontaneous), spontaneous (no gene).
- L-Methionine Sulfoxide + Reduced thioredoxin -> H2O + L-Methionine + Oxidized thioredoxin in the cytosol. L-methionine-S-oxide reductase (EC 1.8.4.13, 1.8.4.14), encoded by NODE_2_length_173487_cov_14_624191_82.
- Hydrogen peroxide + L-Methionine -> H2O + L-methionine-R-sulfoxide in the cytosol. Methionine oxidation 2 (spontaneous), spontaneous (no gene).
- L-methionine-R-sulfoxide + Reduced thioredoxin -> H2O + L-Methionine + Oxidized thioredoxin in the cytosol. L-methionine-R-sulfoxide reductase (EC 1.8.4.14), encoded by NODE_2_length_173487_cov_14_624191_82.
- L-Homocysteine + 5 Methyltetrahydropteroyltri L glutamate C25H36N8O12 <-> Tetrahydropteroyltri L glutamate C24H34N8O12 + L-Methionine in the cytosol. MS_1, no gene assigned.
- L-Homocysteine + S-Methyl-L-methionine -> H+ + 2 L-Methionine in the cytosol. Homocysteine Methyltransferase (EC 2.1.1.10), encoded by NODE_31_length_44532_cov_5_610797_14.
- 5-Methyltetrahydrofolate + L-Homocysteine -> H+ + L-Methionine + 5,6,7,8-Tetrahydrofolate in the cytosol. Methionine synthase (EC 2.1.1.13), encoded by NODE_10_length_103760_cov_13_357474_82 or NODE_16_length_78453_cov_11_647992_8 or NODE_17_length_76559_cov_6_851351_3.
- L-Homocysteine + 5 Methyltetrahydropteroyltri L glutamate C25H36N8O12 -> Tetrahydropteroyltri L glutamate C24H34N8O12 + L-Methionine in the cytosol. 5 methyltetrahydropteroyltriglutamate homocysteine S methyltransferase (EC 2.1.1.14), encoded by NODE_10_length_103760_cov_13_357474_82.
- Hydrogen sulfide + O-Succinyl-L-homoserine <-> L-Homocysteine + Succinate + H+ in the cytosol. O succinylhomoserine lyase  H2S (EC 2.5.1.-, 2.5.1.48), encoded by NODE_3_length_159787_cov_11_212385_30.
- Hydrogen sulfide + O-Succinyl-L-homoserine <-> H+ + L-Homocysteine + Succinate in the cytosol. O-succinylhomoserine lyase (H2S) (EC 2.5.1.-, 2.5.1.48), encoded by NODE_1_length_183356_cov_14_356817_124.
- L-Homoserine + Succinyl-CoA -> CoA + O-Succinyl-L-homoserine in the cytosol. Homoserine O-succinyltransferase (EC 2.3.1.46), encoded by NODE_45_length_21157_cov_7_079649_16.
- H2O + O-Succinyl-L-homoserine -> 2-Oxobutanoate + H+ + Ammonium + Succinate in the cytosol. O succinylhomoserine lyase  elimination   reversible (EC 2.5.1.48, 4.2.99.9), encoded by NODE_3_length_159787_cov_11_212385_30.

Genes: NODE_4_length_158878_cov_9_712313_29, NODE_1_length_183356_cov_14_356817_124, NODE_4_length_158878_cov_9_712313_31, NODE_7_length_127977_cov_12_291196_33, NODE_10_length_103760_cov_13_357474_12, NODE_3_length_159787_cov_11_212385_29, NODE_4_length_158878_cov_9_712313_30, NODE_17_length_76559_cov_6_851351_33, NODE_31_length_44532_cov_5_610797_14, NODE_45_length_21157_cov_7_079649_16, NODE_6_length_138939_cov_13_288711_110, NODE_10_length_103760_cov_13_357474_82, NODE_16_length_78453_cov_11_647992_8, NODE_17_length_76559_cov_6_851351_3, NODE_2_length_173487_cov_14_624191_82, NODE_3_length_159787_cov_11_212385_30